akk_GCF_018847155.1 (Zhangjyfree/fast-mic-manuscript): stearate biosynthesis IV
Organism: an organism or community that the file does not name
100 reactions and 8 genes.

1. Butanoate:CoA ligase (AMP-forming), EC 6.2.1.2, 6.2.1.3
   ATP + CoA + Butyrate => PPi + H+ + AMP + Butyryl-CoA  (cytosol)

2. Palmitate:CoA ligase (AMP-forming), EC 6.2.1.2, 6.2.1.3
   ATP + CoA + Palmitate => PPi + H+ + AMP + Palmitoyl-CoA  (cytosol)

3. FACOAL140(ISO), EC 6.2.1.2, 6.2.1.3
   ATP + CoA + fa1 => PPi + AMP + fa1coa  (cytosol)

4. FACOAL150(anteiso), EC 6.2.1.2, 6.2.1.3
   ATP + CoA + fa4 => PPi + AMP + fa4coa  (cytosol)

5. FACOAL150(ISO), EC 6.2.1.2, 6.2.1.3
   ATP + CoA + fa3 => PPi + AMP + fa3coa  (cytosol)

6. FACOAL160(ISO), EC 6.2.1.2, 6.2.1.3
   ATP + CoA + fa6 => PPi + AMP + fa6coa  (cytosol)

7. FACOAL170(anteiso), EC 6.2.1.2, 6.2.1.3
   ATP + CoA + fa12 => PPi + AMP + fa12coa  (cytosol)

8. FACOAL170(ISO), EC 6.2.1.2, 6.2.1.3
   ATP + CoA + fa11 => PPi + AMP + fa11coa  (cytosol)

9. (3R)-3-Hydroxybutanoyl-[acyl-carrier-protein] hydro-lyase, EC 4.2.1.59
   (R)-3-Hydroxybutanoyl-[acyl-carrier protein] => H2O + But-2-enoyl-[acyl-carrier protein]  (cytosol)
   Genes: NZ_CP072024_1_2092

10. 3-hydroxyacyl-[acyl-carrier-protein] dehydratase (n-C4:0), EC 4.2.1.59
   (R)-3-Hydroxyacyl-[acyl-carrier protein] <=> H2O + But-2-enoyl-[acyl-carrier protein]  (cytosol)
   Genes: NZ_CP072024_1_2092

11. (3R)-3-Hydroxybutanoyl-[acyl-carrier-protein] hydro-lyase, EC 2.3.1.85, 2.3.1.86
   D-3-Hydroxyhexanoyl-[acp] <=> H2O + (2E)-Hexenoyl-[acp]  (cytosol)
   Genes: NZ_CP072024_1_1147 or NZ_CP072024_1_1687 or NZ_CP072024_1_2092

12. (3R)-3-Hydroxypalmitoyl-[acyl-carrier-protein] hydro-lyase, EC 2.3.1.85, 2.3.1.86
   R-3-hydroxypalmitoyl-acyl-carrierprotein- <=> H2O + (2E)-Hexadecenoyl-[acp]  (cytosol)
   Genes: NZ_CP072024_1_1147 or NZ_CP072024_1_1687 or NZ_CP072024_1_2092

13. (3R)-3-Hydroxybutanoyl-[acyl-carrier-protein] hydro-lyase, EC 2.3.1.85, 2.3.1.86
   (R)-3-Hydroxyoctanoyl-[acyl-carrier protein] => H2O + (2E)-Octenoyl-[acp]  (cytosol)
   Genes: NZ_CP072024_1_1147 or NZ_CP072024_1_1687 or NZ_CP072024_1_2092

14. (3R)-3-Hydroxypalmitoyl-[acyl-carrier-protein] hydro-lyase, EC 2.3.1.85, 2.3.1.86
   HMA <=> H2O + (2E)-Tetradecenoyl-[acp]  (cytosol)
   Genes: NZ_CP072024_1_1147 or NZ_CP072024_1_1687 or NZ_CP072024_1_2092

15. (3R)-3-Hydroxypalmitoyl-[acyl-carrier-protein]:NADP+ oxidoreductase, EC 2.3.1.85, 2.3.1.86
   NADP + R-3-hydroxypalmitoyl-acyl-carrierprotein- <=> H+ + NADPH + 3-oxohexadecanoyl-acp  (cytosol)
   Genes: NZ_CP072024_1_1147 or NZ_CP072024_1_1687

16. (3R)-3-Hydroxyhexanoyl-[acyl-carrier-protein]:NADP+ oxidoreductase, EC 2.3.1.85, 2.3.1.86
   NADP + D-3-Hydroxyhexanoyl-[acp] <=> H+ + NADPH + 3-Oxohexanoyl-[acp]  (cytosol)
   Genes: NZ_CP072024_1_1147 or NZ_CP072024_1_1687

17. (3R)-3-Hydroxybutanoyl-[acyl-carrier protein]:NADP+ oxidoreductase, EC 2.3.1.85, 2.3.1.86
   NADP + (R)-3-Hydroxybutanoyl-[acyl-carrier protein] <=> H+ + NADPH + Acetoacetyl-ACP  (cytosol)
   Genes: NZ_CP072024_1_1147 or NZ_CP072024_1_1687

18. (3R)-3-Hydroxydodecanoyl-[acyl-carrier-protein]:NADP+ oxidoreductase, EC 2.3.1.85, 2.3.1.86
   NADP + D-3-Hydroxydodecanoyl-[acp] <=> H+ + NADPH + 3-oxododecanoyl-acp  (cytosol)
   Genes: NZ_CP072024_1_1147 or NZ_CP072024_1_1687

19. (3R)-3-Hydroxyoctanoyl-[acyl-carrier-protein]:NADP+ oxidoreductase, EC 2.3.1.85, 2.3.1.86
   NADP + (R)-3-Hydroxyoctanoyl-[acyl-carrier protein] <=> H+ + NADPH + 3-oxooctanoyl-acp  (cytosol)
   Genes: NZ_CP072024_1_1147 or NZ_CP072024_1_1687

20. (3R)-3-Hydroxytetradecanoyl-[acyl-carrier-protein]:NADP+ oxidoreductase, EC 2.3.1.85, 2.3.1.86
   NADP + HMA <=> H+ + NADPH + 3-oxotetradecanoyl-acp  (cytosol)
   Genes: NZ_CP072024_1_1147 or NZ_CP072024_1_1687

21. Octanoyl-[acyl-carrier protein]:malonyl-[acyl-carrier-protein] C-acyltransferase (decarboxylating), EC 2.3.1.179, 2.3.1.41
   H+ + Octanoyl-ACP + Malonyl-acyl-carrierprotein- => CO2 + 3-oxodecanoyl-acp + ACP  (cytosol)
   Genes: NZ_CP072024_1_1147 or NZ_CP072024_1_1687 or NZ_CP072024_1_376

22. (3R)-3-Hydroxydecanoyl-[acyl-carrier-protein]:NADP+ oxidoreductase, EC 2.3.1.85, 2.3.1.86
   H+ + NADPH + 3-oxodecanoyl-acp => NADP + (R)-3-Hydroxydecanoyl-[acyl-carrier protein]  (cytosol)
   Genes: NZ_CP072024_1_1147 or NZ_CP072024_1_1687

23. (3R)-3-Hydroxybutanoyl-[acyl-carrier-protein] hydro-lyase, EC 2.3.1.85, 2.3.1.86
   (R)-3-Hydroxydecanoyl-[acyl-carrier protein] <=> H2O + (2E)-Decenoyl-[acp]  (cytosol)
   Genes: NZ_CP072024_1_1147 or NZ_CP072024_1_1687 or NZ_CP072024_1_2092

24. Tetradecanoyl-[acyl-carrier protein]:malonyl-[acyl-carrier-protein] C-acyltransferase (decarboxylating), EC 2.3.1.179, 2.3.1.41
   H+ + Myristoyl-ACP + Malonyl-acyl-carrierprotein- => CO2 + 3-oxohexadecanoyl-acp + ACP  (cytosol)
   Genes: NZ_CP072024_1_1147 or NZ_CP072024_1_1687 or NZ_CP072024_1_376

25. dodecanoyl-[acyl-carrier-protein]:malonyl-[acyl-carrier-protein] C-acyltransferase (decarboxylating), EC 2.3.1.179, 2.3.1.41
   H+ + Dodecanoyl-ACP + Malonyl-acyl-carrierprotein- => CO2 + 3-oxotetradecanoyl-acp + ACP  (cytosol)
   Genes: NZ_CP072024_1_1147 or NZ_CP072024_1_1687 or NZ_CP072024_1_376

26. butyryl-[acyl-carrier protein]:malonyl-[acyl-carrier-protein] C-acyltransferase (decarboxylating), EC 2.3.1.179, 2.3.1.41
   H+ + Butyryl-ACP + Malonyl-acyl-carrierprotein- => CO2 + 3-Oxohexanoyl-[acp] + ACP  (cytosol)
   Genes: NZ_CP072024_1_1147 or NZ_CP072024_1_1687 or NZ_CP072024_1_376

27. Acyl-[acyl-carrier-protein]:malonyl-[acyl-carrier-protein] C-acyltransferase (decarboxylating), EC 2.3.1.179, 2.3.1.41
   H+ + Malonyl-acyl-carrierprotein- + Acetyl-ACP => CO2 + Acetoacetyl-ACP + ACP  (cytosol)
   Genes: NZ_CP072024_1_1147 or NZ_CP072024_1_1687 or NZ_CP072024_1_376

28. Decanoyl-[acyl-carrier protein]:malonyl-[acyl-carrier-protein] C-acyltransferase (decarboxylating), EC 2.3.1.179, 2.3.1.41
   H+ + Decanoyl-ACP + Malonyl-acyl-carrierprotein- => CO2 + 3-oxododecanoyl-acp + ACP  (cytosol)
   Genes: NZ_CP072024_1_1147 or NZ_CP072024_1_1687 or NZ_CP072024_1_376

29. hexanoyl-[acyl-carrier protein]:malonyl-[acyl-carrier-protein] C-acyltransferase (decarboxylating), EC 2.3.1.179, 2.3.1.41
   H+ + Hexanoyl-ACP + Malonyl-acyl-carrierprotein- => CO2 + 3-oxooctanoyl-acp + ACP  (cytosol)
   Genes: NZ_CP072024_1_1147 or NZ_CP072024_1_1687 or NZ_CP072024_1_376

30. 4-methyl-3-oxo-hexanoyl-ACP:NADP+ oxidoreductase, EC 1.1.1.100
   H+ + NADPH + 4-methyl-3-oxo-hexanoyl-ACP <=> NADP + 4-methyl-3-hydroxy-hexanoyl-ACP  (cytosol)

31. 6-methyl-3-oxo-octanoyl-ACP:NADP+ oxidoreductase, EC 1.1.1.100
   H+ + NADPH + 6-methyl-3-oxo-octanoyl-ACP <=> NADP + 6-methyl-3-hydroxy-octanoyl-ACP  (cytosol)

32. 8-methyl-3-oxo-decanoyl-ACP:NADP+ oxidoreductase, EC 1.1.1.100
   H+ + NADPH + 8-methyl-3-oxo-decanoyl-ACP <=> NADP + 8-methyl-3-hydroxy-decanoyl-ACP  (cytosol)

33. 10-methyl-3-oxo-dodecanoyl-ACP:NADP+ oxidoreductase, EC 1.1.1.100
   H+ + NADPH + 10-methyl-3-oxo-dodecanoyl-ACP <=> NADP + 10-methyl-3-hydroxy-dodecanoyl-ACP  (cytosol)

34. 12-methyl-3-oxo-tetra-decanoyl-ACP:NADP+ oxidoreductase, EC 1.1.1.100
   H+ + NADPH + 12-methyl-3-oxo-tetra-decanoyl-ACP <=> NADP + 12-methyl-3-hydroxy-tetra-decanoyl-ACP  (cytosol)

35. 14-methyl-3-oxo-hexa-decanoyl-ACP:NADP+ oxidoreductase, EC 1.1.1.100
   H+ + NADPH + 14-methyl-3-oxo-hexa-decanoyl-ACP <=> NADP + 14-methyl-3-hydroxy-hexa-decanoyl-ACP  (cytosol)

36. 5-methyl-3-oxo-hexanoyl-ACP:NADP+ oxidoreductase, EC 1.1.1.100
   H+ + NADPH + 5-methyl-3-oxo-hexanoyl-ACP <=> NADP + 5-methyl-3-hydroxy-hexanoyl-ACP  (cytosol)

37. 7-methyl-3-oxo-octanoyl-ACP:NADP+ oxidoreductase, EC 1.1.1.100
   H+ + NADPH + 7-methyl-3-oxo-octanoyl-ACP <=> NADP + 7-methyl-3-hydroxy-octanoyl-ACP  (cytosol)

38. 9-methyl-3-oxo-decanoyl-ACP:NADP+ oxidoreductase, EC 1.1.1.100
   H+ + NADPH + 9-methyl-3-oxo-decanoyl-ACP <=> NADP + 9-methyl-3-hydroxy-decanoyl-ACP  (cytosol)

39. 11-methyl-3-oxo-dodecanoyl-ACP:NADP+ oxidoreductase, EC 1.1.1.100
   H+ + NADPH + 11-methyl-3-oxo-dodecanoyl-ACP <=> NADP + 11-methyl-3-hydroxy-dodecanoyl-ACP  (cytosol)

40. 13-methyl-3-oxo-tetra-decanoyl-ACP:NADP+ oxidoreductase, EC 1.1.1.100
   H+ + NADPH + 13-methyl-3-oxo-tetra-decanoyl-ACP <=> NADP + 13-methyl-3-hydroxy-tetra-decanoyl-ACP  (cytosol)

41. 15-methyl-3-oxo-hexa-decanoyl-ACP:NADP+ oxidoreductase, EC 1.1.1.100
   H+ + NADPH + 15-methyl-3-oxo-hexa-decanoyl-ACP <=> NADP + 15-methyl-3-hydroxy-hexa-decanoyl-ACP  (cytosol)

42. 4-methyl-3-oxo-pentanoyl-ACP:NADP+ oxidoreductase, EC 1.1.1.100
   H+ + NADPH + 4-methyl-3-oxo-pentanoyl-ACP <=> NADP + 4-methyl-3-hydroxy-pentanoyl-ACP  (cytosol)

43. 6-methyl-3-oxo-heptanoyl-ACP:NADP+ oxidoreductase, EC 1.1.1.100
   H+ + NADPH + 6-methyl-3-oxo-heptanoyl-ACP <=> NADP + 6-methyl-3-hydroxy-heptanoyl-ACP  (cytosol)

44. 8-methyl-3-oxo-nonanoyl-ACP:NADP+ oxidoreductase, EC 1.1.1.100
   H+ + NADPH + 8-methyl-3-oxo-nonanoyl-ACP <=> NADP + 8-methyl-3-hydroxy-nonanoyl-ACP  (cytosol)

45. 10-methyl-3-oxo-undecanoyl-ACP:NADP+ oxidoreductase, EC 1.1.1.100
   H+ + NADPH + 10-methyl-3-oxo-undecanoyl-ACP <=> NADP + 10-methyl-3-hydroxy-undecanoyl-ACP  (cytosol)

46. 12-methyl-3-oxo-tridecanoyl-ACP:NADP+ oxidoreductase, EC 1.1.1.100
   H+ + NADPH + 12-methyl-3-oxo-tridecanoyl-ACP <=> NADP + 12-methyl-3-hydroxy-tridecanoyl-ACP  (cytosol)

47. 14-methyl-3-oxo-pentadecanoyl-ACP:NADP+ oxidoreductase, EC 1.1.1.100
   H+ + NADPH + 14-methyl-3-oxo-pentadecanoyl-ACP <=> NADP + 14-methyl-3-hydroxy-pentadecanoyl-ACP  (cytosol)

48. 3-Hydroxyoctodecanoyl-ACP:NADP+ oxidoreductase, EC 1.1.1.100
   H+ + NADPH + 3-Oxooctodecanoyl-ACP <=> NADP + 3-Hydroxyoctodecanoyl-ACP  (cytosol)

49. Dodecanoyl-[acyl-carrier-protein] hydrolase, EC 3.1.2.21
   H2O + Dodecanoyl-ACP => H+ + ACP + ddca  (cytosol)
   Genes: NZ_CP072024_1_2017 or NZ_CP072024_1_633 or NZ_CP072024_1_645 or NZ_CP072024_1_855

50. acyl-coenzyme A ligase, EC 6.2.1.2, 6.2.1.3
   ATP + CoA + ddca => PPi + H+ + AMP + Lauroyl-CoA  (cytosol)

51. (3R)-3-Hydroxypalmitoyl-[acyl-carrier protein] hydro-lyase, EC 4.2.1.59
   R-3-hydroxypalmitoyl-acyl-carrierprotein- <=> H2O + 2-Hexadecenoyl-[acyl-carrier protein]  (cytosol)
   Genes: NZ_CP072024_1_2092

52. 3-oxoacyl-[acyl-carrier-protein] synthase (n-C12:1), EC 2.3.1.179, 2.3.1.41
   H+ + Malonyl-acyl-carrierprotein- + cis-dec-3-enoyl-[acyl-carrier protein] => CO2 + ACP + 3-oxo-cis-dodec-5-enoyl-[acyl-carrier protein]  (cytosol)
   Genes: NZ_CP072024_1_376

53. 3-oxoacyl-[acyl-carrier-protein] reductase (n-C12:1), EC 1.1.1.100
   H+ + NADPH + 3-oxo-cis-dodec-5-enoyl-[acyl-carrier protein] <=> NADP + (R)-3-hydroxy-cis-dodec-5-enoyl-[acyl-carrier protein]  (cytosol)

54. 3-hydroxyacyl-[acyl-carrier-protein] dehydratase (n-C12:1), EC 4.2.1.59
   (R)-3-hydroxy-cis-dodec-5-enoyl-[acyl-carrier protein] => H2O + trans-3-cis-5-dodecenoyl-[acyl-carrier protein]  (cytosol)
   Genes: NZ_CP072024_1_2092

55. 3-oxoacyl-[acyl-carrier-protein] synthase (n-C14:1), EC 2.3.1.179, 2.3.1.41
   H+ + Malonyl-acyl-carrierprotein- + cis-dodec-5-enoyl-[acyl-carrier protein] => CO2 + ACP + 3-oxo-cis-myristol-7-eoyl-[acyl-carrier protein]  (cytosol)
   Genes: NZ_CP072024_1_376

56. 3-oxoacyl-[acyl-carrier-protein] reductase (n-C14:1), EC 1.1.1.100
   H+ + NADPH + 3-oxo-cis-myristol-7-eoyl-[acyl-carrier protein] <=> NADP + (R)-3-hydroxy-cis-myristol-7-eoyl-[acyl-carrier protein]  (cytosol)

57. 3-hydroxyacyl-[acyl-carrier-protein] dehydratase (n-C14:1), EC 4.2.1.59
   (R)-3-hydroxy-cis-myristol-7-eoyl-[acyl-carrier protein] => H2O + trans-3-cis-7-myristoleoyl-[acyl-carrier protein]  (cytosol)
   Genes: NZ_CP072024_1_2092

58. 3-oxoacyl-[acyl-carrier-protein] synthase (n-C16:1), EC 2.3.1.179, 2.3.1.41
   H+ + Malonyl-acyl-carrierprotein- + Tetradecenoyl-ACP => CO2 + ACP + 3-oxo-cis-palm-9-eoyl-[acyl-carrier protein]  (cytosol)
   Genes: NZ_CP072024_1_376

59. 3-oxoacyl-[acyl-carrier-protein] reductase (n-C16:1), EC 1.1.1.100
   H+ + NADPH + 3-oxo-cis-palm-9-eoyl-[acyl-carrier protein] <=> NADP + (R)-3-hydroxy-cis-palm-9-eoyl-[acyl-carrier protein]  (cytosol)

60. 3-hydroxyacyl-[acyl-carrier-protein] dehydratase (n-C16:1), EC 4.2.1.59
   (R)-3-hydroxy-cis-palm-9-eoyl-[acyl-carrier protein] => H2O + trans-3-cis-9-palmitoleoyl-[acyl-carrier protein]  (cytosol)
   Genes: NZ_CP072024_1_2092

61. 3-oxoacyl-[acyl-carrier-protein] synthase (n-C18:0), EC 2.3.1.179, 2.3.1.41
   H+ + Malonyl-acyl-carrierprotein- + Palmitoyl-ACP => CO2 + ACP + 3-Oxooctadecanoyl-[acyl-carrier protein]  (cytosol)
   Genes: NZ_CP072024_1_376

62. 3-oxoacyl-[acyl-carrier-protein] reductase (n-C18:0), EC 1.1.1.100
   H+ + NADPH + 3-Oxooctadecanoyl-[acyl-carrier protein] <=> NADP + R-3-Hydroxyoctadecanoyl-acyl-carrierprotein-  (cytosol)

63. 3-hydroxyacyl-[acyl-carrier-protein] dehydratase (n-C18:0), EC 4.2.1.59
   R-3-Hydroxyoctadecanoyl-acyl-carrierprotein- => H2O + trans-octadec-2-enoyl-[acyl-carrier protein]  (cytosol)
   Genes: NZ_CP072024_1_2092

64. 3-oxoacyl-[acyl-carrier-protein] synthase (n-C18:1), EC 2.3.1.179, 2.3.1.41
   H+ + Malonyl-acyl-carrierprotein- + Hexadecenoyl-ACP => CO2 + ACP + 3-oxo-cis-vacc-11-enoyl-[acyl-carrier protein]  (cytosol)
   Genes: NZ_CP072024_1_376

65. 3-oxoacyl-[acyl-carrier-protein] reductase (n-C18:1), EC 1.1.1.100
   H+ + NADPH + 3-oxo-cis-vacc-11-enoyl-[acyl-carrier protein] <=> NADP + (R)-3-hydroxy-cis-vacc-11-enoyl-[acyl-carrier protein]  (cytosol)

66. 3-hydroxyacyl-[acyl-carrier-protein] dehydratase (n-C18:1), EC 4.2.1.59
   (R)-3-hydroxy-cis-vacc-11-enoyl-[acyl-carrier protein] => H2O + trans-3-cis-11-vacceoyl-[acyl-carrier protein]  (cytosol)
   Genes: NZ_CP072024_1_2092

67. fatty-acyl-ACP hydrolase, EC 3.1.2.14
   H2O + Decanoyl-ACP => H+ + ACP + Decanoate  (cytosol)

68. fatty-acid--CoA ligase (decanoate), peroxisomal, EC 6.2.1.2, 6.2.1.3
   ATP + CoA + Decanoate => PPi + H+ + AMP + Decanoyl-CoA  (cytosol)

69. fatty-acyl-ACP hydrolase, EC 3.1.2.14
   H2O + Myristoyl-ACP => H+ + ACP + Myristic acid  (cytosol)

70. acyl-coenzyme A ligase, EC 6.2.1.2, 6.2.1.3
   ATP + CoA + Myristic acid => PPi + H+ + AMP + Myristoyl-CoA  (cytosol)

71. fatty-acyl-ACP hydrolase, EC 3.1.2.14
   H2O + Octanoyl-ACP => H+ + ACP + octanoate  (cytosol)

72. octanoyl-CoA ligase, EC 6.2.1.2, 6.2.1.3
   ATP + CoA + octanoate => PPi + H+ + AMP + Octanoyl-CoA  (cytosol)

73. fatty-acid-CoA ligase (decanoate transport via vectoral Co-A coupling), EC 6.2.1.2, 6.2.1.3
   ATP [cytosol] + CoA [cytosol] + H+ [extracellular space] + Decanoate [extracellular space] => PPi [cytosol] + 2 H+ [cytosol] + AMP [cytosol] + Decanoyl-CoA [cytosol]

74. fatty-acid-CoA ligase (dodecanoate transport via vectoral Co-A coupling), EC 6.2.1.2, 6.2.1.3
   ATP [cytosol] + CoA [cytosol] + H+ [extracellular space] + ddca [extracellular space] => PPi [cytosol] + 2 H+ [cytosol] + AMP [cytosol] + Lauroyl-CoA [cytosol]

75. fatty-acid-CoA ligase (tetradecanoate transport via vectoral Co-A coupling), EC 6.2.1.2, 6.2.1.3
   ATP [cytosol] + CoA [cytosol] + H+ [extracellular space] + Myristic acid [extracellular space] => PPi [cytosol] + 2 H+ [cytosol] + AMP [cytosol] + Myristoyl-CoA [cytosol]

76. fatty-acid-CoA ligase (tetradecenoate transport via vectoral Co-A coupling), EC 6.2.1.2, 6.2.1.3
   ATP [cytosol] + CoA [cytosol] + H+ [extracellular space] + tetradecenoate [extracellular space] => PPi [cytosol] + H+ [cytosol] + AMP [cytosol] + Tetradecenoyl-CoA [cytosol]

77. fatty-acid-CoA ligase (hexadecanoate transport via vectoral Co-A coupling), EC 6.2.1.2, 6.2.1.3
   ATP [cytosol] + CoA [cytosol] + H+ [extracellular space] + Palmitate [extracellular space] => PPi [cytosol] + 2 H+ [cytosol] + AMP [cytosol] + Palmitoyl-CoA [cytosol]

78. fatty-acid-CoA ligase (hexadecenoate transport via vectoral Co-A coupling), EC 6.2.1.2, 6.2.1.3
   ATP [cytosol] + CoA [cytosol] + H+ [extracellular space] + hexadecenoate [extracellular space] => PPi [cytosol] + H+ [cytosol] + AMP [cytosol] + Hexadecenoyl-CoA [cytosol]

79. fatty-acid-CoA ligase (octadecanoate transport via vectoral Co-A coupling), EC 6.2.1.2, 6.2.1.3
   ATP [cytosol] + CoA [cytosol] + H+ [extracellular space] + ocdca [extracellular space] => PPi [cytosol] + 2 H+ [cytosol] + AMP [cytosol] + strcoa [cytosol]

80. fatty-acid-CoA ligase (octadecenoate transport via vectoral Co-A coupling), EC 6.2.1.2, 6.2.1.3
   ATP [cytosol] + CoA [cytosol] + H+ [extracellular space] + octadecenoate [extracellular space] => PPi [cytosol] + H+ [cytosol] + AMP [cytosol] + Octadecenoyl-CoA [cytosol]

81. fatty-acid-CoA ligase (hexanoate transport via vectoral Co-A coupling), EC 6.2.1.2, 6.2.1.3
   ATP [cytosol] + CoA [cytosol] + H+ [extracellular space] + Hexanoate [extracellular space] => PPi [cytosol] + 2 H+ [cytosol] + AMP [cytosol] + Hexanoyl-CoA [cytosol]

82. fatty-acid-CoA ligase (octanoate transport via vectoral Co-A coupling), EC 6.2.1.2, 6.2.1.3
   ATP [cytosol] + CoA [cytosol] + H+ [extracellular space] + octanoate [extracellular space] => PPi [cytosol] + 2 H+ [cytosol] + AMP [cytosol] + Octanoyl-CoA [cytosol]

83. fatty-acid--CoA ligase (octadecynoate), EC 6.2.1.2, 6.2.1.3
   ATP + CoA + octadecynoate => PPi + AMP + Octadecynoyl-CoA  (cytosol)

84. fatty-acyl-ACP hydrolase, EC 3.1.2.14
   H2O + Octadecanoyl-ACP => H+ + ACP + ocdca  (cytosol)

85. acyl-coenzyme A ligase, EC 6.2.1.2, 6.2.1.3
   ATP + CoA + ocdca => PPi + H+ + AMP + strcoa  (cytosol)

86. fatty-acid--CoA ligase (Iso-C16:1), EC 6.2.1.2, 6.2.1.3
   ATP + CoA + Fatty acid (Iso-C16:1) <=> PPi + H+ + AMP + Iso-C16:1 CoA  (cytosol)

87. fatty-acid--CoA ligase (anteiso-C17:1), EC 6.2.1.2, 6.2.1.3
   ATP + CoA + Fatty acid (Anteiso-C17:1) <=> PPi + H+ + AMP + Anteiso-C17:1 CoA  (cytosol)

88. fatty-acid--CoA ligase (Iso-C17:1), EC 6.2.1.2, 6.2.1.3
   ATP + CoA + Fatty acid (Iso-C17:1) <=> PPi + H+ + AMP + Iso-C17:1 CoA  (cytosol)

89. fatty-acid--CoA ligase (Iso-C14:0), EC 6.2.1.2, 6.2.1.3
   ATP + CoA + fa1 => PPi + AMP + Iso-C14:0 CoA  (cytosol)

90. fatty-acid--CoA ligase (anteiso-C15:0), EC 6.2.1.2, 6.2.1.3
   ATP + CoA + fa4 => PPi + AMP + Anteiso-C15:0 CoA  (cytosol)

91. fatty-acid--CoA ligase (Iso-C15:0), EC 6.2.1.2, 6.2.1.3
   ATP + CoA + fa3 => PPi + AMP + Iso-C15:0 CoA  (cytosol)

92. fatty-acid--CoA ligase (Iso-C16:0), EC 6.2.1.2, 6.2.1.3
   ATP + CoA + fa6 => PPi + AMP + Iso-C16:0 CoA  (cytosol)

93. fatty-acid--CoA ligase (Iso-C17:0), EC 6.2.1.2, 6.2.1.3
   ATP + CoA + fa11 => PPi + AMP + Iso-C17:0 CoA  (cytosol)

94. acyl coa transferase (c18:1(c9)), EC 6.2.1.2, 6.2.1.3
   ATP + CoA + Oleate => PPi + H+ + AMP + cis-octadec-9-enoyl-coa  (cytosol)

95. b-ketoacyl synthetase (Iso-C14:0), EC 2.3.1.179, 2.3.1.41
   12 H+ + 8 NADPH + 4 Malonyl-acyl-carrierprotein- + Iso-C6:0 ACP => 4 H2O + 4 CO2 + 8 NADP + 4 ACP + Iso-C14:0 ACP  (cytosol)
   Genes: NZ_CP072024_1_376

96. b-ketoacyl synthetase (Iso-C15:0), EC 2.3.1.179, 2.3.1.41
   12 H+ + 8 NADPH + 4 Malonyl-acyl-carrierprotein- + Iso-C7:0 ACP => 4 H2O + 4 CO2 + 8 NADP + 4 ACP + iso-C15:0 ACP  (cytosol)
   Genes: NZ_CP072024_1_376

97. b-ketoacyl synthetase (C15:0), EC 2.3.1.179, 2.3.1.41
   15 H+ + 10 NADPH + 5 Malonyl-acyl-carrierprotein- + Fatty Acid (n-C5:0 ACP) => 5 H2O + 5 CO2 + 10 NADP + 5 ACP + pentadecanoyl-ACP (n-C15:0ACP)  (cytosol)
   Genes: NZ_CP072024_1_376

98. b-ketoacyl synthetase (Iso-C16:0), EC 2.3.1.179, 2.3.1.41
   15 H+ + 10 NADPH + 5 Malonyl-acyl-carrierprotein- + Iso-C6:0 ACP => 5 H2O + 5 CO2 + 10 NADP + 5 ACP + Iso-C16:0 ACP  (cytosol)
   Genes: NZ_CP072024_1_376

99. b-ketoacyl synthetase (C17:0), EC 2.3.1.179, 2.3.1.41
   18 H+ + 12 NADPH + 6 Malonyl-acyl-carrierprotein- + Fatty Acid (n-C5:0 ACP) => 6 H2O + 6 CO2 + 12 NADP + 6 ACP + heptadecanoyl-ACP (n-C17:0ACP)  (cytosol)
   Genes: NZ_CP072024_1_376

100. RXN-9548, EC 3.1.2.14
   H2O + Stearoyl-[acyl-carrier protein] => H+ + ACP + ocdca  (cytosol)